One subsystem of AGORA2 Salmonella enterica subsp enterica serovar Typhi str E98 3139, a genome-scale metabolic model of Salmonella enterica subsp enterica serovar Typhi str E98 3139, version 2.01: 11 reactions and 19 genes.

reaction | equation | compartment | EC | gene rule | PMID
S Propane 1 2 diol dehydratase | (S)-propane-1,2-diol => H2O + Propanal | cytosol | 4.2.1.28 | Salmonellentericaenterica_010200013570 or Salmonellentericaenterica_010200013560 or Salmonellentericaenterica_010200013565 | -
Acetoacetyl Coenzyme A:Acetate Coa-Transferase | Acetoacetate + ATP + CoA => Acetoacetyl-CoA + AMP + Diphosphate | cytosol | 6.2.1.16 | unknown gene and (Salmonellentericaenterica_010200011500 or Salmonellentericaenterica_010200020654) | -
2-Oxobutanoate formate lyase | 2-Oxobutanoate + CoA => Formate + Propanoyl-CoA | cytosol | 2.3.1.54 | (Salmonellentericaenterica_010200010965 or Salmonellentericaenterica_010200007171 or Salmonellentericaenterica_010200020478) or Salmonellentericaenterica_010200010965 | -
2-Methylcitrate Synthase | H2O + Oxaloacetate + Propanoyl-CoA => 2-methylcitrate(3-) + CoA + H+ | cytosol | 2.3.3.5 | Salmonellentericaenterica_010200021689 | -
2-methylcitrate dehydratase | 2-methylcitrate(3-) => (Z)-but-2-ene-1,2,3-tricarboxylate + H2O | cytosol | 4.2.1.79 | Salmonellentericaenterica_010200021694 or Salmonellentericaenterica_010200018472 | -
2-methylisocitrate dehydratase | (Z)-but-2-ene-1,2,3-tricarboxylate + H2O => (2S,3R)-3-hydroxybutane-1,2,3-tricarboxylate | cytosol | 4.2.1.99 | - | -
methylisocitrate lyase | (2S,3R)-3-hydroxybutane-1,2,3-tricarboxylate <=> Pyruvate + Succinate | cytosol | 4.1.3.30 | Salmonellentericaenterica_010200021684 | -
Phosphate acetyltransferase | phosphate + Propanoyl-CoA => CoA + Propanoyl phosphate | cytosol | 2.3.1.8 | Salmonellentericaenterica_010200017062 | -
Propionate kinase | ADP + Propanoyl phosphate <=> ATP + Propionate | cytosol | 2.7.2.1 | (Salmonellentericaenterica_010200010970 or Salmonellentericaenterica_010200017057) or Salmonellentericaenterica_010200010970 or (Salmonellentericaenterica_010200011250 or Salmonellentericaenterica_010200011255) | -
Acetate Coenzyme A Ligase (ADP-Forming) | ATP + CoA + Propionate => ADP + phosphate + Propanoyl-CoA | cytosol | 6.2.1.13 | Salmonellentericaenterica_010200020308 and Salmonellentericaenterica_010200018477 | -
Acetyl Coenzyme A Synthase (Propionate) | ATP + CoA + Propionate => AMP + Propanoyl-CoA + Diphosphate | cytosol | 6.2.1.17 | Salmonellentericaenterica_010200018477 | -

Subsystem: Propanoate metabolism